One subsystem of AGORA2 Escherichia coli MS 84 1, a genome-scale metabolic model of Escherichia coli MS 84 1, version 2.01: 18 reactions and 10 genes.

1. Hydrolysis of L-alanyl-L-aspartate, EC 3.4.11.23
   L-alanyl-L-aspartate + H2O <=> L-alanine + L-aspartate  (cytosol)
   Genes: (HMPREF9536_RS23950 or WP_001018194.1) or HMPREF9536_RS07465 or HMPREF9536_RS19475 or HMPREF9536_RS20385 or HMPREF9536_RS21770 or HMPREF9536_RS03030 or (HMPREF9536_RS14590 or WP_000133574.1) or (HMPREF9536_RS10645 or HMPREF9536_RS03030)
   MetaNetX MNXR63966

2. Hydrolysis of L-alanyl-L-glutamine, EC 3.4.11.23
   L-alanyl-L-glutamine + H2O <=> L-alanine + L-glutamine  (cytosol)
   Genes: (HMPREF9536_RS23950 or WP_001018194.1) or HMPREF9536_RS07465 or HMPREF9536_RS19475 or HMPREF9536_RS20385 or HMPREF9536_RS21770 or HMPREF9536_RS03030 or (HMPREF9536_RS14590 or WP_000133574.1) or (HMPREF9536_RS10645 or HMPREF9536_RS03030)
   MetaNetX MNXR63967

3. Hydrolysis of L-alanyl-L-glutamate, EC 3.4.11.23
   L-alanyl-L-glutamate + H2O <=> L-alanine + L-glutamate  (cytosol)
   Genes: (WP_001018194.1 or HMPREF9536_RS23950) or HMPREF9536_RS07465 or HMPREF9536_RS19475 or HMPREF9536_RS20385 or HMPREF9536_RS21770 or HMPREF9536_RS03030 or (WP_000133574.1 or HMPREF9536_RS14590) or (HMPREF9536_RS03030 or HMPREF9536_RS10645)
   MetaNetX MNXR46338

4. Hydrolysis of L-alanylglycine, EC 3.4.11.23
   L-alanylglycine + H2O <=> L-alanine + Glycine  (cytosol)
   Genes: (WP_001018194.1 or HMPREF9536_RS23950) or HMPREF9536_RS07465 or HMPREF9536_RS19475 or HMPREF9536_RS20385 or HMPREF9536_RS21770 or HMPREF9536_RS03030 or (HMPREF9536_RS14590 or WP_000133574.1) or (HMPREF9536_RS03030 or HMPREF9536_RS10645)
   MetaNetX MNXR63968

5. Hydrolysis of L-alanyl-L-histidine, EC 3.4.11.23
   L-alanyl-L-histidine + H2O <=> L-alanine + L-histidine  (cytosol)
   Genes: (HMPREF9536_RS23950 or WP_001018194.1) or HMPREF9536_RS07465 or HMPREF9536_RS19475 or HMPREF9536_RS20385 or HMPREF9536_RS21770 or HMPREF9536_RS03030 or (HMPREF9536_RS14590 or WP_000133574.1) or (HMPREF9536_RS10645 or HMPREF9536_RS03030)
   MetaNetX MNXR63969

6. Hydrolysis of L-alanyl-L-leucine, EC 3.4.11.23
   L-alanyl-L-leucine + H2O <=> L-alanine + L-leucine  (cytosol)
   Genes: (HMPREF9536_RS23950 or WP_001018194.1) or HMPREF9536_RS07465 or HMPREF9536_RS19475 or HMPREF9536_RS20385 or HMPREF9536_RS21770 or HMPREF9536_RS03030 or (WP_000133574.1 or HMPREF9536_RS14590) or (HMPREF9536_RS03030 or HMPREF9536_RS10645)
   MetaNetX MNXR14387

7. Hydrolysis of L-alanyl-L-threonine, EC 3.4.11.23
   L-alanyl-L-threonine + H2O <=> L-alanine + L-threonine  (cytosol)
   Genes: (WP_001018194.1 or HMPREF9536_RS23950) or HMPREF9536_RS07465 or HMPREF9536_RS19475 or HMPREF9536_RS20385 or HMPREF9536_RS21770 or HMPREF9536_RS03030 or (HMPREF9536_RS14590 or WP_000133574.1) or (HMPREF9536_RS10645 or HMPREF9536_RS03030)
   MetaNetX MNXR80879

8. Hydrolysis of L-methionyl-L-alanine, EC 3.4.11.23
   H2O + L-methionyl-L-alanine <=> L-alanine + L-methionine  (cytosol)
   Genes: (HMPREF9536_RS23950 or WP_001018194.1) or HMPREF9536_RS07465 or HMPREF9536_RS19475 or HMPREF9536_RS20385 or HMPREF9536_RS21770 or HMPREF9536_RS03030 or (HMPREF9536_RS14590 or WP_000133574.1) or (HMPREF9536_RS10645 or HMPREF9536_RS03030)
   MetaNetX MNXR80876

9. Hydrolysis of Glycyl-L-methionine, EC 3.4.11.23
   Glycyl-L-methionine + H2O <=> Glycine + L-methionine  (cytosol)
   Genes: (HMPREF9536_RS23950 or WP_001018194.1) or HMPREF9536_RS07465 or HMPREF9536_RS19475 or HMPREF9536_RS20385 or HMPREF9536_RS21770 or HMPREF9536_RS03030 or (WP_000133574.1 or HMPREF9536_RS14590) or (HMPREF9536_RS03030 or HMPREF9536_RS10645)
   MetaNetX MNXR63965

10. Hydrolysis of Glycyl-L-asparagine, EC 3.4.11.23
   Glycyl-L-asparagine + H2O <=> L-asparagine + Glycine  (cytosol)
   Genes: (HMPREF9536_RS23950 or WP_001018194.1) or HMPREF9536_RS07465 or HMPREF9536_RS19475 or HMPREF9536_RS20385 or HMPREF9536_RS21770 or HMPREF9536_RS03030 or (WP_000133574.1 or HMPREF9536_RS14590) or (HMPREF9536_RS03030 or HMPREF9536_RS10645)
   MetaNetX MNXR63971

11. Hydrolysis of Glycyl-L-aspartate, EC 3.4.11.23
   Glycyl-L-aspartate + H2O <=> L-aspartate + Glycine  (cytosol)
   Genes: (WP_001018194.1 or HMPREF9536_RS23950) or HMPREF9536_RS07465 or HMPREF9536_RS19475 or HMPREF9536_RS20385 or HMPREF9536_RS21770 or HMPREF9536_RS03030 or (HMPREF9536_RS14590 or WP_000133574.1) or (HMPREF9536_RS10645 or HMPREF9536_RS03030)
   MetaNetX MNXR63975

12. Hydrolysis of Glycyl-L-glutamine, EC 3.4.11.23
   Glycyl-L-glutamine + H2O <=> L-glutamine + Glycine  (cytosol)
   Genes: (HMPREF9536_RS23950 or WP_001018194.1) or HMPREF9536_RS07465 or HMPREF9536_RS19475 or HMPREF9536_RS20385 or HMPREF9536_RS21770 or HMPREF9536_RS03030 or (WP_000133574.1 or HMPREF9536_RS14590) or (HMPREF9536_RS03030 or HMPREF9536_RS10645)
   MetaNetX MNXR63972

13. Hydrolysis of Glycyl-L-glutamate, EC 3.4.11.23
   Glycyl-L-glutamate + H2O <=> L-glutamate + Glycine  (cytosol)
   Genes: (HMPREF9536_RS23950 or WP_001018194.1) or HMPREF9536_RS07465 or HMPREF9536_RS19475 or HMPREF9536_RS20385 or HMPREF9536_RS21770 or HMPREF9536_RS03030 or (WP_000133574.1 or HMPREF9536_RS14590) or (HMPREF9536_RS10645 or HMPREF9536_RS03030)
   MetaNetX MNXR63973

14. Hydrolysis of Glycylleucine, EC 3.4.11.2
   Glycylleucine + H2O <=> Glycine + L-leucine  (cytosol)
   Genes: (HMPREF9536_RS23950 or WP_001018194.1) or HMPREF9536_RS07465 or HMPREF9536_RS19475 or HMPREF9536_RS20385 or HMPREF9536_RS21770 or HMPREF9536_RS03030 or (WP_000133574.1 or HMPREF9536_RS14590) or (HMPREF9536_RS03030 or HMPREF9536_RS10645)
   MetaNetX MNXR100349

15. Hydrolysis of Glycylphenylalanine, EC 3.4.11.2
   Glycylphenylalanine + H2O <=> Glycine + L-phenylalanine  (cytosol)
   Genes: (WP_001018194.1 or HMPREF9536_RS23950) or HMPREF9536_RS07465 or HMPREF9536_RS19475 or HMPREF9536_RS20385 or HMPREF9536_RS21770 or HMPREF9536_RS03030 or (HMPREF9536_RS14590 or WP_000133574.1) or (HMPREF9536_RS10645 or HMPREF9536_RS03030)
   MetaNetX MNXR100357

16. Hydrolysis of Prolylglycine, EC 3.4.13.18
   Glycylproline + H2O <=> Glycine + L-proline  (cytosol)
   Genes: (HMPREF9536_RS23950 or WP_001018194.1) or HMPREF9536_RS07465 or HMPREF9536_RS19475 or HMPREF9536_RS20385 or HMPREF9536_RS21770 or HMPREF9536_RS03030 or (HMPREF9536_RS14590 or WP_000133574.1) or (HMPREF9536_RS03030 or HMPREF9536_RS10645)
   MetaNetX MNXR100360

17. Hydrolysis of Glycyl-L-tyrosine, EC 3.4.11.23
   Glycyl-L-tyrosine + H2O <=> Glycine + L-tyrosine  (cytosol)
   Genes: (HMPREF9536_RS23950 or WP_001018194.1) or HMPREF9536_RS07465 or HMPREF9536_RS19475 or HMPREF9536_RS20385 or HMPREF9536_RS21770 or HMPREF9536_RS03030 or (WP_000133574.1 or HMPREF9536_RS14590) or (HMPREF9536_RS03030 or HMPREF9536_RS10645)
   MetaNetX MNXR29607

18. Gly-Cys aminopeptidase
   Gly-Cys + H2O => L-cysteine + Glycine  (cytosol)
   Genes: (WP_001018194.1 or HMPREF9536_RS23950) or HMPREF9536_RS07465 or HMPREF9536_RS19475 or HMPREF9536_RS20385 or HMPREF9536_RS21770 or HMPREF9536_RS03030 or (HMPREF9536_RS14590 or WP_000133574.1) or (HMPREF9536_RS03030 or HMPREF9536_RS10645)
   MetaNetX MNXR29604

Genes: HMPREF9536_RS23950, WP_001018194.1, HMPREF9536_RS07465, HMPREF9536_RS19475, HMPREF9536_RS20385, HMPREF9536_RS21770, HMPREF9536_RS03030, HMPREF9536_RS14590, WP_000133574.1, HMPREF9536_RS10645

Subsystem: Peptide metabolism